Alanine and aspartate metabolism in Bifidobacterium longum longum ATCC 55813
Subsystem of AGORA2 Bifidobacterium longum longum ATCC 55813, a genome-scale metabolic model of Bifidobacterium longum longum ATCC 55813, version 2.01. It holds 7 reactions and 13 genes.

reaction | equation | compartment | EC | gene rule | PMID
Alanine Racemase | L-alanine <=> D-alanine | cytosol | 5.1.1.1 | 548480.3.228.peg | -
D-alanine--D-alanine ligase (EC 6.3.2.4) | 2 D-alanine + ATP => ADP + D-Alanyl-D-alanine + proton + hydrogenphosphate | cytosol | 6.3.2.4 | 548480.3.peg.1799 | -
Argininosuccinate Synthase | L-aspartate + ATP + L-citrulline => AMP + N(omega)-(L-Arginino)succinate + proton + Diphosphate | cytosol | 6.3.4.5 | 548480.3.133_23.peg | -
Argininosuccinate Lyase | N(omega)-(L-Arginino)succinate <=> L-arginine + Fumarate | cytosol | 4.3.2.1 | 548480.3.132_26.peg or 548480.3.819_25.peg | -
Asparagine Synthase (Glutamine-Hydrolysing) | L-aspartate + ATP + L-glutamine + Water => AMP + L-asparagine + L-glutamate + proton + Diphosphate | cytosol | 6.3.5.4 | - | -
Aspartate Transaminase | 2-Oxoglutarate + L-aspartate <=> L-glutamate + Oxaloacetate | cytosol | 2.6.1.1 | 548480.3.1096.peg or 548480.3.1126.peg or 548480.3.1559.peg or 548480.3.221.peg or 548480.3.751.peg | -
L-aspartase | L-aspartate => Fumarate + Ammonium | cytosol | 4.3.1.1 | (548480.3.peg.1679 and 548480.3.peg.1680) or 548480.3.peg.1806 | -

Genes: 548480.3.peg.1799, 548480.3.228.peg, 548480.3.132_26.peg, 548480.3.819_25.peg, 548480.3.133_23.peg, 548480.3.peg.1679, 548480.3.peg.1680, 548480.3.peg.1806, 548480.3.1096.peg, 548480.3.1126.peg, 548480.3.1559.peg, 548480.3.221.peg, 548480.3.751.peg